One subsystem of Lactobacillus plantarum strain ATCC 8014 (Tjmoutinho/Lactobacillus), a genome-scale metabolic model of Lactiplantibacillus plantarum: 3 reactions and 2 genes.
The model file names no subsystems; reactions are grouped by the subsystem or pathway that their identifiers have in BiGG, VMH, KEGG or MetaCyc, so a group may be only a fragment of its pathway.

1. GTP 7,8-8,9-dihydrolase, EC 3.5.4.16
   H2O + GTP → Formate + H+ + 7,8-Dihydroneopterin 3'-triphosphate  (cytosol)
   Genes: 1590_._586_._peg_._1571 or 1590_._586_._peg_._1597

2. 1,4-dihydroxy-2-naphthoate octaprenyltransferase, EC 2.5.1.74
   1-4-Dihydroxy-2-naphthoate + Farnesylfarnesylgeraniol → CO2 + PPi + 2-Demethylmenaquinol 8  (cytosol)

3. S-adenosylmethione:2-demthylmenaquinole methyltransferase (menaquinone 8), EC 2.1.1.163
   S-Adenosyl-L-methionine + 2-Demethylmenaquinol 8 → S-Adenosyl-homocysteine + H+ + Menaquinol 8  (cytosol)

Genes: 1590_._586_._peg_._1571, 1590_._586_._peg_._1597

Subsystem: superpathway of chorismate metabolism